Cysteine and methionine metabolism in Streptococcus gallolyticus
Subsystem of 315405.105 (emmamglass/ProbioticsAndWomensHealth), a genome-scale metabolic model of Streptococcus gallolyticus. It holds 28 reactions and 31 genes.
The model file names no subsystems; reactions are grouped by the subsystem or pathway that their identifiers have in BiGG, VMH, KEGG or MetaCyc, so a group may be only a fragment of its pathway.
Identifiers like sga:GALLO_2240 are KEGG genes, often of other species, which seem to stand in for this genome's matching genes.

reaction | equation | compartment | EC | gene rule | PMID
L-Serine hydro-lyase (deaminating) | L-Serine <-> Dehydroalanine + H2O | cytosol | 4.3.1.17 | sga:GALLO_2240 or sga:GALLO_2241 | -
3-Mercaptolactate:NAD+ oxidoreductase | 3-Mercaptolactate + NAD <-> NADH + H+ + Mercaptopyruvate | cytosol | 1.1.1.27 | sga:GALLO_1350 or sga:GALLO_2034 | -
CGT | Mercaptopyruvate + L-Glutamate <-> 2-Oxoglutarate + L-Cysteine | cytosol | 2.6.1.1, 2.6.1.3 | barb:AOA66_0838 | -
2-keto-4-methylthiobutyrate transamination | 4-methylthio 2-oxobutyrate + L-Glutamate <-> 2-Oxoglutarate + L-Methionine | cytosol | 2.6.1.5, 2.6.1.57 | sgg:SGGBAA2069_c06310 or mdv:C5Q96_00430 | -
L-Cysteate:2-oxoglutarate aminotransferase | L-Cysteate + 2-Oxoglutarate <-> 3-Sulfopyruvate + L-Glutamate | cytosol | 2.6.1.1 | barb:AOA66_0838 | -
3-Sulfino-L-Alanine:2-Oxoglutarate Aminotransferase | 3-Sulfinoalanine + 2-Oxoglutarate <-> 3-Sulfinopyruvate + L-Glutamate | cytosol | 2.6.1.1 | barb:AOA66_0838 | -
(R)-2-hydroxyacid:NAD+ oxidoreductase | (2R)-3-Sulfolactate + NAD <-> NADH + H+ + 3-Sulfopyruvate | cytosol | 1.1.1.272, 1.1.1.337 | sga:GALLO_1129 | -
L-methionine:oxidized-thioredoxin S-oxidoreductase | H2O + L-Methionine + trdox <-> L-Methionine S-oxide + trdrd | cytosol | 1.8.4.13, 1.8.4.14 | stb:SGPB_0634 | -
Methionine Adenosyltransferase | H2O + ATP + L-Methionine -> Phosphate + PPi + S-Adenosyl-L-methionine + H+ | cytosol | 2.5.1.6 | sga:GALLO_0769 | -
S-Adenosyl-L-methionine:L-homocysteine S-methyltransferase | S-Adenosyl-L-methionine + Homocysteine -> S-Adenosyl-homocysteine + L-Methionine + H+ | cytosol | 2.1.1.10 | sgg:SGGBAA2069_c12430 | -
S-Adenosyl-L-homocysteine homocysteinylribohydrolase | H2O + S-Adenosyl-homocysteine <-> S-Ribosylhomocysteine + Adenine | cytosol | 3.2.2.9 | stb:SGPB_1534 or sga:GALLO_1474 | -
5'-methylthioadenosine nucleosidase | 5-Methylthioadenosine + H2O <-> 5-Methylthio-D-ribose + Adenine | cytosol | 3.2.2.16, 3.2.2.9 | stb:SGPB_1534 or sga:GALLO_1474 | -
S-(5-deoxy-D-ribos-5-yl)-L-homocysteine homocysteine-lyase[(4S)-4,5-dihydroxypentan-2,3-dione-forming] | S-Ribosylhomocysteine -> N-(3-Oxododecanoyl)homoserine lactone + Homocysteine | cytosol | 4.4.1.21 | sga:GALLO_0486 | -
5-Methyltetrahydropteroyltriglutamate---Homocysteine S-Methyltransferase | Homocysteine + 5-Methyltetrahydropteroyltri-L-glutamate -> Tetrahydropteroyltri-L-glutamate + L-Methionine | cytosol | 2.1.1.14 | sga:GALLO_0804 or sgg:SGGBAA2069_c13050 | -
5-Methyltetrahydrofolate:L-homocysteine S-methyltransferase | 5-Methyltetrahydrofolate + Homocysteine <-> L-Methionine + Tetrahydrofolate | cytosol | 2.1.1.13 | sagr:SAIL_20510 or daa:AKL17_2636 | -
DNA (cytosine-5-)-methyltransferase | DNA cytosine + S-Adenosyl-L-methionine <-> DNA 5-methylcytosine + S-Adenosyl-homocysteine + H+ | cytosol | 2.1.1.37 | rto:RTO_14860 or ank:AnaeK_3948 | -
L-Cysteine Hydrogen-Sulfide-Lyase (Deaminating; Pyruvate-Forming) | H2O + L-Cysteine -> H2S + NH3 + Pyruvate + H+ | cytosol | 4.1.99.1, 4.4.1.1, 4.4.1.28 | sga:GALLO_0882 or tta:Theth_1508 or sga:GALLO_1767 | -
L-Cystine L-Cysteine-Lyase (Deaminating) | L-Cystine + H2O <-> Thiocysteine + NH3 + Pyruvate | cytosol | 4.4.1.1, 4.4.1.8 | sga:GALLO_0882 or tta:Theth_1508 or sga:GALLO_1767 | -
3-Mercaptopyruvate:cyanide sulfurtransferase | Sulfite + Mercaptopyruvate <-> Pyruvate + H2S2O3 | cytosol | 2.8.1.2 | frc:KX01_414 | -
O-Acetyl-L-Homoserine:Hydrogen Sulfide S-(3-Amino-3-Carboxypropyl)Transferase | H2S + O-Acetyl-L-homoserine -> Acetate + Homocysteine | cytosol | 2.5.1.49, 4.2.99.10 | mgy:MGMSRv2__0393 or sga:GALLO_1177 | -
Cysteine Synthase | H2S + O-Acetyl-L-serine -> Acetate + L-Cysteine | cytosol | 2.5.1.47, 2.5.1.65 | sga:GALLO_0500 | -
O-Acetyl-L-Homoserine Succinate-Lyase (Adding Cysteine) | L-Cysteine + O-Acetyl-L-homoserine -> Acetate + H+ + Cystathionine | cytosol | 2.5.1.48 | sga:GALLO_1768 | -
O-Succinylhomoserine (Thiol)-Lyase | L-Cysteine + O-Succinyl-L-homoserine -> Succinate + H+ + (2R)-2-azaniumyl-4-{[(2R)-2-azaniumyl-2-carboxylatoethyl]sulfanyl}butanoate | cytosol | 2.5.1.48, 4.2.99.9 | sga:GALLO_1768 | -
Beta-cystathionase | (2R)-2-azaniumyl-4-{[(2R)-2-azaniumyl-2-carboxylatoethyl]sulfanyl}butanoate + H2O -> NH3 + Pyruvate + Homocysteine | cytosol | 4.4.1.8 | sga:GALLO_0882 or tta:Theth_1508 or sga:GALLO_1767 | -
Serine Acetyltransferase | Acetyl-CoA + L-Serine <-> O-Acetyl-L-serine + CoA | cytosol | 2.3.1.30 | mpl:Mpal_1220 or sga:GALLO_0225 | -
Homoserine O-Succinyltransferase | L-Homoserine + Succinyl-CoA -> O-Succinyl-L-homoserine + CoA | cytosol | 2.3.1.46 | sga:GALLO_0824 | -
METBALT-RXN | H2O + O-Succinyl-L-homoserine -> NH3 + Succinate + H+ + 2-Oxobutyrate | cytosol | 2.5.1.48, 4.3.1.- | sga:GALLO_1768 | -
Acetyl-CoA:L-homoserine O-acetyltransferase | Acetyl-CoA + L-Homoserine -> O-Acetyl-L-homoserine + CoA | cytosol | 2.3.1.31 | sga:GALLO_0824 | -

Genes: sga:GALLO_0804, sgg:SGGBAA2069_c13050, sga:GALLO_2240, sga:GALLO_2241, sgg:SGGBAA2069_c06310, mdv:C5Q96_00430, barb:AOA66_0838, sga:GALLO_1350, sga:GALLO_2034, mpl:Mpal_1220, sga:GALLO_0225, sga:GALLO_0882, tta:Theth_1508, sga:GALLO_1767, stb:SGPB_0634, sga:GALLO_0824, sga:GALLO_0486, mgy:MGMSRv2__0393, sga:GALLO_1177, sga:GALLO_0769, stb:SGPB_1534, sga:GALLO_1474, sga:GALLO_1768, sga:GALLO_0500, sgg:SGGBAA2069_c12430, frc:KX01_414, sagr:SAIL_20510, daa:AKL17_2636, rto:RTO_14860, ank:AnaeK_3948, sga:GALLO_1129